A KEGG organism pathway
Organism: Winogradskyella sp. J14-2 (Prokaryotes > Bacteria > Bacteroidota > Winogradskyella)
Genes are placed on KEGG's reference pathway by orthology. The organism may not use every step.

Reaction sequence 1:
1. 3-Phospho-D-glycerate <=> 3-Phosphonooxypyruvate. 3-Phospho-D-glycerate + NAD+ <=> 3-Phosphonooxypyruvate + NADH + H+ (R01513, EC 1.1.1.95). Catalysed by D-3-phosphoglycerate dehydrogenase / 2-oxoglutarate reductase: BWZ20_02610, BWZ20_08060.
2. 3-Phosphonooxypyruvate <=> O-Phospho-L-serine. O-Phospho-L-serine + 2-Oxoglutarate <=> 3-Phosphonooxypyruvate + L-Glutamate (R04173, EC 2.6.1.52). Catalysed by phosphoserine aminotransferase: BWZ20_02605.
3. O-Phospho-L-serine => L-Serine. O-Phospho-L-serine + H2O <=> L-Serine + Orthophosphate (R00582, EC 3.1.3.3). Catalysed by phosphoserine phosphatase: BWZ20_02490.

Reaction sequence 2:
1. Glycine + Lipoylprotein <=> [Protein]-S8-aminomethyldihydrolipoyllysine + CO2 (R03425, EC 1.4.4.2). Catalysed by glycine cleavage system P protein (glycine dehydrogenase): BWZ20_11900.
2. [Protein]-S8-aminomethyldihydrolipoyllysine + Tetrahydrofolate <=> Dihydrolipoylprotein + 5,10-Methylenetetrahydrofolate + Ammonia (R04125, EC 2.1.2.10). Catalysed by glycine cleavage system T protein (aminomethyltransferase): BWZ20_01445.
3. Dihydrolipoylprotein => Lipoylprotein. Dihydrolipoylprotein + NAD+ <=> Lipoylprotein + NADH + H+ (R03815, EC 1.8.1.4). Catalysed by dihydrolipoyl dehydrogenase: BWZ20_03290, BWZ20_01115.
4. From the substrate of step 2: Glycine + Tetrahydrofolate => Ammonia + 5,10-Methylenetetrahydrofolate. Glycine + Tetrahydrofolate + NAD+ <=> 5,10-Methylenetetrahydrofolate + Ammonia + CO2 + NADH + H+ (R01221, EC 1.4.1.27). Catalysed by glycine cleavage system P protein (glycine dehydrogenase): BWZ20_11900; dihydrolipoyl dehydrogenase: BWZ20_03290, BWZ20_01115; glycine cleavage system T protein (aminomethyltransferase): BWZ20_01445; glycine cleavage system H protein: BWZ20_10585.

Reaction sequence 3 (genes listed for only part of it):
1. L-Aspartate => 4-Phospho-L-aspartate. ATP + L-Aspartate <=> ADP + 4-Phospho-L-aspartate (R00480, EC 2.7.2.4). Catalysed by aspartate kinase: BWZ20_08095, BWZ20_08415.
2. 4-Phospho-L-aspartate => L-Aspartate 4-semialdehyde. L-Aspartate 4-semialdehyde + Orthophosphate + NADP+ <=> 4-Phospho-L-aspartate + NADPH + H+ (R02291, EC 1.2.1.11). Catalysed by aspartate-semialdehyde dehydrogenase: BWZ20_08810.
3. L-Aspartate 4-semialdehyde <=> L-Homoserine. L-Homoserine + NAD+ <=> L-Aspartate 4-semialdehyde + NADH + H+ (R01773, EC 1.1.1.3). Catalysed by homoserine dehydrogenase: BWZ20_11260. Alternatively: L-Homoserine + NADP+ <=> L-Aspartate 4-semialdehyde + NADPH + H+ (R01775, EC 1.1.1.3). Catalysed by homoserine dehydrogenase: BWZ20_11260.
4. L-Homoserine => O-Phospho-L-homoserine. Reaction R01771. No gene is listed for this step.
5. O-Phospho-L-homoserine => L-Threonine. Reaction R01466. No gene is listed for this step.

Further reactions:
* Glycine <=> L-Serine. 5,10-Methylenetetrahydrofolate + Glycine + H2O <=> Tetrahydrofolate + L-Serine (R00945, EC 2.1.2.1). Catalysed by glycine hydroxymethyltransferase: glyA (BWZ20_03410).
* L-Serine => Pyruvate. L-Serine <=> Pyruvate + Ammonia (R00220, EC 4.3.1.17). Catalysed by L-serine dehydratase: BWZ20_03160.
* L-Serine + L-Homocysteine => L-Cystathionine. L-Serine + L-Homocysteine <=> L-Cystathionine + H2O (R01290, EC 4.2.1.22). Catalysed by cystathionine beta-synthase: BWZ20_02315, BWZ20_05005.
* L-Threonine <=> Glycine. L-Threonine <=> Glycine + Acetaldehyde (R00751, EC 4.1.2.48). Catalysed by threonine aldolase: BWZ20_02330.
* Glycine <=> L-2-Amino-3-oxobutanoic acid. Acetyl-CoA + Glycine <=> CoA + L-2-Amino-3-oxobutanoic acid (R00371, EC 2.3.1.29). Catalysed by glycine C-acetyltransferase: BWZ20_02310, BWZ20_08675.
* Glycine <=> L-Allothreonine. L-Allothreonine <=> Glycine + Acetaldehyde (R06171, EC 4.1.2.48). Catalysed by threonine aldolase: BWZ20_02330.
* L-Serine => L-Cysteine. L-Serine + Hydrogen sulfide <=> L-Cysteine + H2O (R00891, EC 4.2.1.22). Catalysed by cystathionine beta-synthase: BWZ20_02315, BWZ20_05005.
* L-Serine => Phosphatidylserine. CDP-diacylglycerol + L-Serine <=> CMP + Phosphatidylserine (R01800, EC 2.7.8.8). Catalysed by CDP-diacylglycerol---serine O-phosphatidyltransferase: BWZ20_04120.
* L-Serine => L-Tryptophan. L-Serine + Indoleglycerol phosphate <=> L-Tryptophan + D-Glyceraldehyde 3-phosphate + H2O (R02722, EC 4.2.1.20). Catalysed by tryptophan synthase alpha chain: BWZ20_05325; tryptophan synthase beta chain: BWZ20_05320.
* 2-Phospho-D-glycerate <=> 3-Phospho-D-glycerate (R01518, EC 5.4.2.12). Catalysed by 2,3-bisphosphoglycerate-independent phosphoglycerate mutase: BWZ20_05890.

This pathway is Glycine, serine and threonine metabolism - Winogradskyella sp. J14-2.
KEGG pathway wij00260
Class: Metabolism > Amino acid metabolism

Modules complete in this genome:
* Serine biosynthesis, glycerate-3P => serine (M00020)
* Glycine cleavage system (M00621)
